Glutathione metabolism in Homo sapiens
Subsystem of blankName (saracardoso/Metabolic_Models), a genome-scale metabolic model of Homo sapiens. It holds 17 reactions and 33 genes.

- formylglutathione + H+ + NADH <-> hydroxymethylglutathione + NAD+ in the cytosol. MAR03933 (EC 1.1.1.284), encoded by ADH5. PMID 18288723.
- formylglutathione + H2O -> formate + GSH + H+ in the cytosol. MAR03937 (EC 3.1.2.12), encoded by ESD. PMID 18288723.
- 2 GSH + H2O2 -> GSSG + 2 H2O in the cytosol. MAR04116 (EC 1.11.1.9, 1.11.1.15), encoded by GPX7 or PRDX1 or PRDX6 or PRDX5 or GPX8 or PRDX3 or GPX4 or PRDX2 or GPX2 or GPX6 or GPX3 or GPX5 or GPX1. PMID 12427732, 2229017, 25178, 28781, 4209402, 6882790, 7437054. Closed in the default model.
- GSSG + H+ + NADH -> 2 GSH + NAD+ in the cytosol. MAR03868 (EC 1.8.1.7), encoded by GSR. PMID 10781871, 12821209, 237878, 31912, 4380255, 8981046, 9621574.
- GSH + H2O -> cys-gly + glutamate in the cytosol. MAR04175 (EC 2.3.2.2, 3.4.11.4), encoded by GGT5 or GGT1 or GGTLC2 or GGT7 or GGT2P or GGT6 or GGTLC3. PMID 1968061, 3511062. Closed in the default model.
- cys-gly + H2O -> cysteine + glycine in the cytosol. MAR04328 (EC 3.4.11.1, 3.4.11.2), encoded by LAP3 or NPEPPS or ANPEP. PMID 16189153, 9751082. Closed in the default model.
- ATP + cysteine + glutamate -> ADP + gamma-glutamyl-cysteine + H+ + Pi in the cytosol. MAR04324 (EC 6.3.2.2), encoded by GCLC and GCLM. PMID 10218110, 10978506.
- ATP + gamma-glutamyl-cysteine + glycine -> ADP + GSH + H+ + Pi in the cytosol. MAR04326 (EC 6.3.2.3), encoded by GSS. PMID 10978506, 11080313, 2888673.
- alanine [cytosol] + GSH [cytosol] -> (5-L-glutamyl)-L-amino acid [extracellular] + cys-gly [extracellular]. MAR08769 (EC 2.3.2.2), encoded by GGT5 or GGT1 or GGTLC2 or GGT7 or GGT2P or GGTLC1 or GGT6.
- (5-L-glutamyl)-L-amino acid [extracellular] -> 5-oxoproline [cytosol] + alanine [cytosol]. MAR08770 (EC 2.3.2.4), encoded by GGCT or GGACT.
- 5-oxoproline + ATP + 2 H2O -> ADP + glutamate + H+ + Pi in the cytosol. MAR03889 (EC 3.5.2.9), encoded by OPLAH. PMID 10078874, 9516961. Closed in the default model.
- cys-gly + H2O -> cysteine + glycine in the extracellular. MAR04329 (EC 3.4.11.1, 3.4.11.2), encoded by LAP3 or NPEPPS or ANPEP. PMID 16189153, 9751082. Closed in the default model.
- gamma-glutamyl-cysteine -> 5-oxoproline + cysteine in the cytosol. MAR04708 (EC 2.3.2.4), encoded by GGCT or GGACT. PMID 6137189.
- 2 GSH + H2O2 -> GSSG + 2 H2O in the extracellular. MAR04120 (EC 1.11.1.9, 1.11.1.15), encoded by GPX7 or PRDX1 or PRDX6 or PRDX5 or GPX8 or PRDX3 or GPX4 or PRDX2 or GPX2 or GPX6 or GPX3 or GPX5 or GPX1. PMID 12427732, 2229017, 25178, 28781, 4209402, 6882790, 7437054.
- GSH + H2O -> cys-gly + glutamate in the extracellular. MAR04176 (EC 2.3.2.2, 3.4.11.4), encoded by GGT5 or GGT1 or GGTLC2 or GGT7 or GGT2P or GGT6 or GGTLC3. PMID 1968061, 3511062. Closed in the default model.
- GSSG + H+ + NADH -> 2 GSH + NAD+ in the mitochondria. MAR03869 (EC 1.8.1.7), encoded by GSR. PMID 10781871, 12821209, 237878, 31912, 4380255, 8981046, 9621574.
- 2 GSH + H2O2 -> GSSG + 2 H2O in the mitochondria. MAR04121 (EC 1.11.1.9, 1.11.1.15), encoded by GPX7 or PRDX1 or PRDX6 or PRDX5 or GPX8 or PRDX3 or GPX4 or PRDX2 or GPX2 or GPX6 or GPX3 or GPX5 or GPX1. PMID 12427732, 2229017, 25178, 28781, 4209402, 6882790, 7437054. Closed in the default model.

Genes: GSR, OPLAH, ADH5, ESD, GPX7, PRDX1, PRDX6, PRDX5, GPX8, PRDX3, GPX4, PRDX2, GPX2, GPX6, GPX3, GPX5, GPX1, GGT5, GGT1, GGTLC2, GGT7, GGT2P, GGT6, GGTLC3, GCLC, GCLM, GSS, LAP3, NPEPPS, ANPEP, GGCT, GGACT, GGTLC1